One subsystem of Carboxydothermus_hydrogenoformans_Z-2901_SEED_model (yw595/SEED), a genome-scale metabolic model of Carboxydothermus hydrogenoformans: 10 reactions and 8 genes.

- H2O + 3-Methyl-2-oxobutanoate + 5-10-Methylenetetrahydrofolate <=> Tetrahydrofolate + 2-Dehydropantoate in the cytosol. 5,10-Methylenetetrahydrofolate:3-methyl-2-oxobutanoate (EC 2.1.2.11), encoded by peg.2559.
- NADP + Pantoate <=> NADPH + H+ + 2-Dehydropantoate in the cytosol. (R)-Pantoate:NADP+ 2-oxidoreductase (EC 1.1.1.169), encoded by peg.1086.
- L-Aspartate + H+ => CO2 + beta-Alanine in the cytosol. L-Aspartate 1-carboxy-lyase (EC 4.1.1.15), encoded by peg.2557.
- ATP + beta-Alanine + Pantoate => PPi + AMP + PAN in the cytosol. (R)-Pantoate:beta-alanine ligase (AMP-forming) (EC 6.3.2.1), encoded by peg.2558.
- ATP + PAN <=> ADP + 4-phosphopantothenate in the cytosol. ATP:pantothenate 4'-phosphotransferase (EC 2.7.1.33), encoded by peg.2552.
- ATP + L-Cysteine + 4-phosphopantothenate => PPi + AMP + (R)-4'-Phosphopantothenoyl-L-cysteine in the cytosol. (R)-4'-Phosphopantothenate:L-cysteine ligase (EC 6.3.2.5), encoded by peg.39.
- H+ + (R)-4'-Phosphopantothenoyl-L-cysteine => CO2 + Phosphopantetheine in the cytosol. N-[(R)-4'-Phosphopantothenoyl]-L-cysteine carboxy-lyase (EC 4.1.1.36), encoded by peg.39.
- ATP + Phosphopantetheine <=> PPi + Dephospho-CoA in the cytosol. ATP:pantetheine-4'-phosphate adenylyltransferase (EC 2.7.7.3), encoded by peg.1126.
- ATP + Dephospho-CoA => ADP + CoA in the cytosol. ATP:dephospho-CoA 3'-phosphotransferase (EC 2.7.1.24), encoded by peg.1847.
- CTP + L-Cysteine + 4-phosphopantothenate => PPi + CMP + (R)-4'-Phosphopantothenoyl-L-cysteine in the cytosol. phosphopantothenate-cysteine ligase (EC 6.3.2.5), encoded by peg.39.

Subsystem: Coenzyme A Biosynthesis